Cardiolipin Biosynthesis CL(18:1(9Z)/14:0/22:5(4Z,7Z,10Z,13Z,16Z)/22:6(4Z,7Z,10Z,13Z,16Z,19Z)) (SMP0214010)

Organism: Homo sapiens
Category: Metabolite Pathway / Metabolic

Summary:
Cardiolipin (CL) is an important component of the inner mitochondrial membrane where it constitutes about 20% of the total lipid composition. It is essential for the optimal function of numerous enzymes that are involved in mitochondrial energy metabolism (Wikipedia). Cardiolipin biosynthesis occurs mainly in the mitochondria, but there also exists an alternative synthesis route for CDP-diacylglycerol that takes place in the endoplasmic reticulum. This second route may supplement this pathway. All membrane-localized enzymes are coloured dark green in the image. First, dihydroxyacetone phosphate (or glycerone phosphate) from glycolysis is used by the cytosolic enzyme glycerol-3-phosphate dehydrogenase [NAD(+)] to synthesize sn-glycerol 3-phosphate. Second, the mitochondrial outer membrane enzyme glycerol-3-phosphate acyltransferase esterifies an acyl-group to the sn-1 position of sn-glycerol 3-phosphate to form 1-acyl-sn-glycerol 3-phosphate (lysophosphatidic acid or LPA). Third, the enzyme 1-acyl-sn-glycerol-3-phosphate acyltransferase converts LPA into phosphatidic acid (PA or 1,2-diacyl-sn-glycerol 3-phosphate) by esterifying an acyl-group to the sn-2 position of the glycerol backbone. PA is then transferred to the inner mitochondrial membrane to continue cardiolipin synthesis. Fourth, magnesium-dependent phosphatidate cytidylyltransferase catalyzes the conversion of PA into CDP-diacylglycerol. Fifth, CDP-diacylglycerol--glycerol-3-phosphate 3-phosphatidyltransferase synthesizes phosphatidylglycerophosphate (PGP). Sixth, phosphatidylglycerophosphatase and protein-tyrosine phosphatase dephosphorylates PGP to form phosphatidylglycerol (PG). Last, cardiolipin synthase catalyzes the synthesis of cardiolipin by transferring a phosphatidyl group from a second CDP-diacylglycerol to PG. It requires a divalent metal cation cofactor.

Reactions among these elements:
1. Dihydroxyacetone phosphate + NADH => Glycerol 3-phosphate + NAD; catalyst: Glycerol-3-phosphate dehydrogenase [NAD(+)], cytoplasmic (GPD1)
2. Oleoyl-CoA + Glycerol 3-phosphate => Coenzyme A + LysoPA(18:1(9Z)/0:0); catalyst: Glycerol-3-phosphate acyltransferase (GPAM), glycerol-3-phosphate acyltransferase

Proteins:
Glycerol-3-phosphate dehydrogenase [NAD(+)], cytoplasmic (GPD1, P21695); 1-Acyl-sn-glycerol-3-phosphate acyltransferase epsilon (AGPAT5, Q9NUQ2); Phosphatidate cytidylyltransferase 2 (CDS2, O95674); CDP-diacylglycerol--glycerol-3-phosphate 3-phosphatidyltransferase, mitochondrial (PGS1, Q32NB8); Phosphatidylglycerophosphatase and protein-tyrosine phosphatase 1 (PTPMT1, Q8WUK0); Cardiolipin synthase (CRLS1, Q9UJA2); Glycerol-3-phosphate acyltransferase

Genes in the diagram:
GPAM

Metabolites:
CDP-DG(18:1(9Z)/14:0); CDP-DG(22:5(4Z,7Z,10Z,13Z,16Z)/22:6(4Z,7Z,10Z,13Z,16Z,19Z)); Coenzyme A; Cytidine monophosphate; Cytidine triphosphate; Dihydroxyacetone phosphate; Glycerol 3-phosphate; Hydrogen Ion; LysoPA(18:1(9Z)/0:0); NAD; NADH; Oleoyl-CoA; PA(18:1(9Z)/14:0); PG(16:0/16:0); PGP(18:1(9Z)/14:0); Phosphate; Pyrophosphate; Tetradecanoyl-CoA ; Water

References:
PMID 16678169, PMID 21173190, PMID 22409430, PMID 18238778, PMID 16460752, PMID 24549054, PMID 7772607, PMID 14702039, PMID 17974005